AGORA2 Enterococcus faecium E2560: Pentose phosphate pathway
Organism: Enterococcus faecium E2560
24 reactions and 25 genes.

1. Deoxyribokinase, EC 2.7.1.15
   ATP + 2-deoxy-D-ribose => 2-deoxy-D-ribose 5-phosphate(2-) + ADP + H+  (cytosol)
   Genes: OM7_RS19870 or OM7_RS14580

2. 2-Deoxy-D-ribose-5-phosphate acetaldehyde-lyase, EC 4.1.2.4
   2-deoxy-D-ribose 5-phosphate(2-) <=> Acetaldehyde + Glyceraldehyde 3-phosphate  (cytosol)
   Genes: OM7_RS18945

3. 2-dehydro-3-deoxy-D-gluconate-6-phosphate, EC 4.1.2.14
   2-Dehydro-3-deoxy-D-gluconate 6-phosphate <=> Glyceraldehyde 3-phosphate + Pyruvate  (cytosol)
   Genes: 1138933.3.1371_1.peg

4. Transaldolase, EC 2.2.1.2
   Glyceraldehyde 3-phosphate + Sedoheptulose 7-phosphate <=> D-Erythrose 4-phosphate + D-Fructose 6-phosphate  (cytosol)
   Genes: 1138933.3.647_41.peg

5. Sedoheptulose 1,7-bisphosphate D-glyceraldehyde-3-phosphate-lyase, EC 4.1.2.13
   Sedoheptulose 1,7-bisphosphate <=> Dihydroxyacetone phosphate + D-Erythrose 4-phosphate  (cytosol)
   Genes: OM7_RS15870 or OM7_RS14170

6. Transketolase, EC 2.2.1.1
   D-Erythrose 4-phosphate + D-xylulose 5-phosphate(2-) <=> D-Fructose 6-phosphate + Glyceraldehyde 3-phosphate  (cytosol)
   Genes: 1138933.3.868_42.peg

7. Transketolase, EC 2.2.1.1
   alpha-D-Ribose 5-phosphate + D-xylulose 5-phosphate(2-) <=> Glyceraldehyde 3-phosphate + Sedoheptulose 7-phosphate  (cytosol)
   Genes: 1138933.3.868_42.peg

8. ATPSedoheptulose 7-phosphate 1-phosphotransferase, EC 2.7.1.11
   ATP + Sedoheptulose 7-phosphate => ADP + H+ + Sedoheptulose 1,7-bisphosphate  (cytosol)
   Genes: OM7_RS17230

9. 2-Deoxy-D-Ribose 1-Phosphate 1, 5-Phosphomutase Ec:5.4.2.7
   2-Deoxy-D-ribose 1-phosphate <=> 2-deoxy-D-ribose 5-phosphate(2-)  (cytosol)
   Genes: OM7_RS18975

10. beta-D-Glucose-6-phosphateNADP+ 1-oxoreductase, EC 1.1.1.49
   beta-D-glucose 6-phosphate + NADP+ <=> 6-phospho-D-glucono-1,5-lactone + H+ + NADPH  (cytosol)
   Genes: 1138933.3.1901_46.peg

11. 6-Phosphogluconolactonase, EC 3.1.1.31
   6-phospho-D-glucono-1,5-lactone + H2O => 6-Phospho-D-gluconate + H+  (cytosol)
   Genes: 1138933.3.2226_32.peg

12. Phosphogluconate Dehydrogenase, EC 1.1.1.351, 1.1.1.44
   6-Phospho-D-gluconate + NADP+ => CO2 + NADPH + D-ribulose 5-phosphate(2-)  (cytosol)
   Genes: 1138933.3.2100_18.peg or 1138933.3.660_18.peg

13. Ribulose 5-Phosphate 3-Epimerase, EC 5.1.3.1
   D-ribulose 5-phosphate(2-) <=> D-xylulose 5-phosphate(2-)  (cytosol)
   Genes: OM7_RS19740 or OM7_RS21365 or OM7_RS19865

14. Ribose-5-Phosphate Isomerase, EC 5.3.1.6
   alpha-D-Ribose 5-phosphate <=> D-ribulose 5-phosphate(2-)  (cytosol)
   Genes: 1138933.3.2442_39.peg

15. glucose 6-phosphate dehydrogenase
   D-Glucose 6-phosphate + NADP+ => 6-phospho-D-glucono-1,5-lactone + H+ + NADPH  (cytosol)
   Genes: 1138933.3.1901_46.peg

16. gluconokinase, EC 2.7.1.12
   ATP + D-gluconate => 6-Phospho-D-gluconate + ADP + H+  (cytosol)
   Genes: OM7_RS12925

17. beta-D-Glucose:NAD+ 1-oxoreductase, EC 1.1.1.47
   beta D-glucose + NAD+ <=> Gluconolactone + H+ + NADH  (cytosol)
   Genes: 1138933.3.511_16.peg or 1138933.3.688_16.peg

18. beta-D-Glucose:NADP+ 1-oxoreductase, EC 1.1.1.47
   beta D-glucose + NADP+ <=> Gluconolactone + H+ + NADPH  (cytosol)
   Genes: 1138933.3.511_16.peg or 1138933.3.688_16.peg

19. Phosphopentomutase, EC 5.4.2.-, 5.4.2.2, 5.4.2.7
   alpha-D-Ribose 1-phosphate <=> alpha-D-Ribose 5-phosphate  (cytosol)
   Genes: OM7_RS18975

20. Phosphoribosylpyrophosphate Synthetase, EC 2.7.6.1
   ATP + alpha-D-Ribose 5-phosphate <=> AMP + H+ + 5-Phospho-alpha-D-ribose 1-diphosphate  (cytosol)
   Genes: OM7_RS15060 or OM7_RS19660

21. Ribokinase, EC 2.7.1.15
   ATP + D-ribose => ADP + H+ + alpha-D-Ribose 5-phosphate  (cytosol)
   Genes: OM7_RS14580 or OM7_RS19870

22. D-Ribulokinase, EC 2.7.1.47
   ATP + D-ribulose => ADP + H+ + D-ribulose 5-phosphate(2-)  (cytosol)
   Genes: OM7_RS17970

23. L-ribulokinase (L-ribulose), EC 2.7.1.16
   ATP + L-Ribulose => ADP + H+ + L-Ribulose 5-phosphate  (cytosol)
   Genes: OM7_RS17970

24. Xylulokinase, EC 2.7.1.17
   ATP + D-xylulose => ADP + H+ + D-xylulose 5-phosphate(2-)  (cytosol)
   Genes: OM7_RS20845